iBif452 (opencobra/cobratoolbox): Biosynthesis of unsaturated fatty acids
Organism: an organism or community that the file does not name
10 reactions and 1 gene.

1. fatty-acid-CoA thioesterase (decanoate), EC 3.1.2.2
   H2O_H2O + Decanoyl-CoA (n-C10:0CoA)_C31H54N7O17P3S -> H+ + Coenzyme A_C21H36N7O16P3S + Decanoate (n-C10:0)_C10H20O2  (cytosol)
   Genes: BIFADO_00673

2. fatty-acid-CoA thioesterase (dodecanoate), EC 3.1.2.2
   H2O_H2O + Dodecanoyl-CoA (n-C12:0CoA)_C33H58N7O17P3S -> H+ + Coenzyme A_C21H36N7O16P3S + Dodecanoate (n-C12:0)_C12H24O2  (cytosol)
   Genes: BIFADO_00673

3. fatty-acid-CoA thioesterase (tetradecanoate), EC 3.1.2.2
   H2O_H2O + Tetradecanoyl-CoA (n-C14:0CoA)_C35H62N7O17P3S -> H+ + Coenzyme A_C21H36N7O16P3S + tetradecanoate (n-C14:0)_C14H28O2  (cytosol)
   Genes: BIFADO_00673

4. fatty-acid-CoA thioesterase (tetradecenoate)
   H2O_H2O + Tetradecenoyl-CoA (n-C14:1CoA)_C35H56N7O17P3S -> H+ + Coenzyme A_C21H36N7O16P3S + tetradecenoate (n-C14:1)_C14H25O2  (cytosol)
   Genes: BIFADO_00673

5. fatty-acid-CoA thioesterase (hexadecanoate), EC 3.1.2.2, 3.1.2.22
   H2O_H2O + Palmitoyl-CoA (n-C16:0CoA)_C37H66N7O17P3S -> H+ + Coenzyme A_C21H36N7O16P3S + Hexadecanoate (n-C16:0)_C16H32O2  (cytosol)
   Genes: BIFADO_00673

6. fatty-acid-CoA thioesterase (hexadecenoate)
   H2O_H2O + Hexadecenoyl-CoA (n-C16:1CoA)_C37H60N7O17P3S -> H+ + Coenzyme A_C21H36N7O16P3S + Hexadecenoate (n-C16:1)_C16H29O2  (cytosol)
   Genes: BIFADO_00673

7. fatty-acid-CoA thioesterase (octadecanoate), EC 3.1.2.2
   H2O_H2O + Stearoyl-CoA (n-C18:0CoA)_C39H70N7O17P3S -> H+ + Coenzyme A_C21H36N7O16P3S + octadecanoate (n-C18:0)_C18H36O2  (cytosol)
   Genes: BIFADO_00673

8. fatty-acid-CoA thioesterase (octadecenoate)
   H2O_H2O + Octadecenoyl-CoA (n-C18:1CoA)_C39H64N7O17P3S -> H+ + Coenzyme A_C21H36N7O16P3S + octadecenoate (n-C18:1)_C18H33O2  (cytosol)
   Genes: BIFADO_00673

9. fatty-acid-CoA thioesterase (hexanoate)
   H2O_H2O + Hexanoyl-CoA (n-C6:0CoA)_C27H46N7O17P3S -> H+ + Coenzyme A_C21H36N7O16P3S + Hexanoate (n-C6:0)_C6H12O2  (cytosol)
   Genes: BIFADO_00673

10. fatty-acid-CoA thioesterase (octanoate)
   H2O_H2O + Octanoyl-CoA (n-C8:0CoA)_C29H50N7O17P3S -> H+ + Coenzyme A_C21H36N7O16P3S + octanoate (n-C8:0)_C8H16O2  (cytosol)
   Genes: BIFADO_00673